Cardiolipin Biosynthesis CL(22:5(7Z,10Z,13Z,16Z,19Z)/14:0/18:0/20:4(5Z,8Z,11Z,14Z)) (SMP0308515)

Organism: Mus musculus
Category: Metabolite Pathway / Metabolic

Summary:
Cardiolipin (CL) is an important component of the inner mitochondrial membrane where it constitutes about 20% of the total lipid composition. It is essential for the optimal function of numerous enzymes that are involved in mitochondrial energy metabolism (Wikipedia). Cardiolipin biosynthesis occurs mainly in the mitochondria, but there also exists an alternative synthesis route for CDP-diacylglycerol that takes place in the endoplasmic reticulum. This second route may supplement this pathway. All membrane-localized enzymes are coloured dark green in the image. First, dihydroxyacetone phosphate (or glycerone phosphate) from glycolysis is used by the cytosolic enzyme glycerol-3-phosphate dehydrogenase [NAD(+)] to synthesize sn-glycerol 3-phosphate. Second, the mitochondrial outer membrane enzyme glycerol-3-phosphate acyltransferase esterifies an acyl-group to the sn-1 position of sn-glycerol 3-phosphate to form 1-acyl-sn-glycerol 3-phosphate (lysophosphatidic acid or LPA). Third, the enzyme 1-acyl-sn-glycerol-3-phosphate acyltransferase converts LPA into phosphatidic acid (PA or 1,2-diacyl-sn-glycerol 3-phosphate) by esterifying an acyl-group to the sn-2 position of the glycerol backbone. PA is then transferred to the inner mitochondrial membrane to continue cardiolipin synthesis. Fourth, magnesium-dependent phosphatidate cytidylyltransferase catalyzes the conversion of PA into CDP-diacylglycerol. Fifth, CDP-diacylglycerol--glycerol-3-phosphate 3-phosphatidyltransferase synthesizes phosphatidylglycerophosphate (PGP). Sixth, phosphatidylglycerophosphatase and protein-tyrosine phosphatase dephosphorylates PGP to form phosphatidylglycerol (PG). Last, cardiolipin synthase catalyzes the synthesis of cardiolipin by transferring a phosphatidyl group from a second CDP-diacylglycerol to PG. It requires a divalent metal cation cofactor.

Reactions among these elements:
1. Dihydroxyacetone phosphate + NADH => Glycerol 3-phosphate + NAD; catalyst: Glycerol-3-phosphate dehydrogenase [NAD(+)], cytoplasmic (Gpd1)
2. Clupanodonoyl-CoA + Glycerol 3-phosphate => Coenzyme A + LysoPA(22:5(7Z,10Z,13Z,16Z,19Z)/0:0); catalyst: Glycerol-3-phosphate acyltransferase (Gpam)

Proteins:
Glycerol-3-phosphate dehydrogenase [NAD(+)], cytoplasmic (Gpd1, P13707); Glycerol-3-phosphate dehydrogenase [NAD(+)], cytoplasmic (Gpd1, Q5DTS5); 1-Acyl-sn-glycerol-3-phosphate acyltransferase epsilon (Agpat5, Q9D1E8); 1-acyl-sn-glycerol-3-phosphate acyltransferase epsilon (Agpat5, Q8CGN6); Phosphatidate cytidylyltransferase 2 (Cds2, Q99L43); Phosphatidate cytidylyltransferase 2 (Cds2, Q6NSU1); CDP-diacylglycerol--glycerol-3-phosphate 3-phosphatidyltransferase, mitochondrial (Pgs1, Q8BHF7); CDP-diacylglycerol--glycerol-3-phosphate 3-phosphatidyltransferase, mitochondrial (Pgs1, Q8R4R7); Phosphatidylglycerophosphatase and protein-tyrosine phosphatase 1 (Ptpmt1, Q66GT5); Phosphatidylglycerophosphatase and protein-tyrosine phosphatase 1 (Ptpmt1, Q9D622); Glycerol-3-phosphate acyltransferase; Cardiolipin synthase

Genes in the diagram:
Gpam, Crls1

Metabolites:
CDP-DG(18:0/20:4(5Z,8Z,11Z,14Z)); Clupanodonoyl-CoA; Coenzyme A; Cytidine monophosphate; Cytidine triphosphate; Dihydroxyacetone phosphate; Glycerol 3-phosphate; Hydrogen Ion; LysoPA(22:5(7Z,10Z,13Z,16Z,19Z)/0:0); NAD; NADH; PA(22:5(7Z,10Z,13Z,16Z,19Z)/14:0); PG(16:0/16:0); Phosphate; Pyrophosphate; Tetradecanoyl-CoA ; Water

References:
PMID 3027100, PMID 3755721, PMID 3015943, PMID 1721057, PMID 16682971, PMID 16141072